Allantoin Degradation (Anaerobic) (SMP0498778)

Organism: Escherichia coli SE15
Category: Metabolite Pathway / Metabolic
Propagated by homology from SMP0002064

Description:
Allantoin can be degraded in anaerobic conditions. The first step involves allantoin being degraded by an allantoinase resulting in an allantoate. This compound in turn is metabolized by reacting with water and 2 hydrogen ions through an allantoate amidohydrolase resulting in the release of a carbon dioxide, ammonium and an S-ureidoglycine. The latter compund is further degrades through a S-ureidoglycine aminohydrolase resulting in the release of an ammonium and an S-ureidoglycolate. S-ureidoglycolate can be metabolized into oxalurate by two different reactions. The first reactions involves a NAD driven ureidoglycolate dehydrogenase resulting in the release of a hydrogen ion , an NADH and a oxalurate. On the other hand S-ureidoglycolate can react with NADP resulting in the release of an NADPH, a hydroge ion and an oxalurate. It is hypothesized that oxalurate can interact with a phosphate and release a a carbamoyl phosphate and an oxamate. The carbamoyl phosphate can be further degraded by reacting with an ADP, and a hydrogen ion through a carbamate kinase resulting in the release of an ammonium , ATP and carbon dioxide

References:
PMID 10601204, PMID 9278503, PMID 16738553, PMID 2644189